Path2Models BMID000000142130: Pentose and glucuronate interconversions
Organism: Chlamydia trachomatis Ia/SotonIa1
1 reaction and 2 genes.
The model assigns no subsystems; reactions are grouped by the KEGG pathway of their KEGG reaction, so a group may be only a fragment of its pathway. Arrows are two-way because the pipeline did not curate directions.

1. D-Ribulose-5-phosphate 3-epimerase (MNXR4653_i), EC 5.1.3.1
   D-xylulose 5-phosphate(2-) <-> D-ribulose 5-phosphate(2-)  (intracellular)
   Genes: SOTONIA1_00123 or MetaCyc_GJU4_125_MONOMER

Genes: SOTONIA1_00123, MetaCyc_GJU4_125_MONOMER